EMBL GEMs Kandleria vitulina DSM 20405: Alternate Carbon Metabolism
Organism: Kandleria vitulina DSM 20405
59 reactions and 58 genes.
The model file names no subsystems; reactions are grouped by the subsystem or pathway that their identifiers have in BiGG, VMH, KEGG or MetaCyc, so a group may be only a fragment of its pathway.

- 5-Dehydro-D-gluconate + H+ + NADPH <=> D-Gluconate + NADP+ in the cytosol. 5-dehydro-D-gluconate reductase (EC 1.1.1.69), encoded by WP_031589901.1.
- D-Ribulose 5-phosphate <=> D-Arabinose 5-phosphate in the cytosol. Arabinose-5-phosphate isomerase (EC 5.3.1.13), no gene assigned.
- Arbutin 6-phosphate + H2O => D-Glucose 6-phosphate + Hydroquinone in the cytosol. Arbutin 6-phosphate glucohydrolase (EC 3.2.1.86), encoded by WP_031589381.1 or WP_031589586.1.
- D-Glucose 1-phosphate <=> D-Glucose 6-phosphate in the cytosol. Phosphoglucomutase (EC 5.4.2.5), encoded by WP_029071047.1 or WP_031589928.1 or WP_031590016.1 or WP_080703124.1.
- D-Glyceraldehyde + H+ + NADH <=> Glycerol + NAD+ in the cytosol. Alcohol dehydrogenase (glycerol) (EC 1.1.1.72), no gene assigned.
- Glycerol + NAD+ => Dihydroxyacetone + H+ + NADH in the cytosol. Glycerol dehydrogenase (EC 1.1.1.6), encoded by WP_031588854.1.
- ATP + Glycerol => ADP + Glycerol 3-phosphate + H+ in the cytosol. Glycerol kinase (EC 2.7.1.30), encoded by WP_031588689.1.
- Glycerol 3-phosphate + NADP+ <=> Dihydroxyacetone phosphate + H+ + NADPH in the cytosol. Glycerol-3-phosphate dehydrogenase (NADP) (EC 1.1.1.94), encoded by WP_029070748.1.
- D-Tagatose 1,6-biphosphate <=> Dihydroxyacetone phosphate + Glyceraldehyde 3-phosphate in the cytosol. Tagatose-bisphosphate aldolase (EC 4.1.2.40), no gene assigned.
- Glycerol 3-phosphate + H2O => Glycerol + Phosphate in the cytosol. Glycerol-3-phosphatase (EC 3.1.3.21), encoded by WP_031588507.1.
- NAD+ + Butanol <=> Butanal + H+ + NADH in the cytosol. Alcohol dehydrogenase (butanol) (EC 1.1.1, 1.1.1.-), no gene assigned.
- N-Acetyl-D-mannosamine + ATP => N-Acetyl-D-mannosamine 6-phosphate + ADP + H+ in the cytosol. N-acetyl-D-mannosamine kinase (EC 2.7.1.60), encoded by WP_031589325.1.
- N-Acetyl-D-mannosamine 6-phosphate <=> N-Acetyl-D-glucosamine 6-phosphate in the cytosol. N-acetylmannosamine 6-phosphate epimerase (EC 5.1.3.9), no gene assigned.
- N-Acetyl-D-glucosamine 6-phosphate + H2O => Acetate + D-Glucosamine 6-phosphate in the cytosol. N-acetylglucosamine-6-phosphate deacetylase (EC 3.5.1.25), encoded by WP_031588625.1.
- D-Glucosamine 6-phosphate + H2O => D-Fructose 6-phosphate + Ammonium in the cytosol. Glucosamine-6-phosphate deaminase (EC 3.5.99.6), encoded by WP_031588557.1.
- D-Fructose 6-phosphate + H2O => D-Fructose + Phosphate in the cytosol. D-fructose 6-phosphate phosphatase, encoded by WP_031588507.1.
- ATP + D-Fructose => ADP + D-Fructose 6-phosphate + H+ in the cytosol. Hexokinase (D-fructose:ATP) (EC 2.7.1.4), encoded by WP_031589011.1 or WP_031589812.1.
- D-Mannose 6-phosphate <=> D-Fructose 6-phosphate in the cytosol. Mannose-6-phosphate isomerase (EC 5.3.1.8), encoded by WP_031589706.1.
- D Arabinose <=> D-Ribulose in the cytosol. L-fucose isomerase (EC 5.3.1.3), encoded by WP_029071132.1.
- H2O + 6pgg c => D-Glucose 6-phosphate + D-Glucose in the cytosol. 6-phospho-beta-glucosidase, encoded by WP_031589381.1 or WP_031589586.1.
- H2O + Cyclic diguanosine monophosphate => H+ + 5-Phosphoguanylyl(3->5)guanosine in the cytosol. 3,5-cyclic-nucleotide phosphodiesterase, encoded by WP_029070677.1 or WP_029072864.1 or WP_051654446.1 or WP_080703071.1 or WP_080703121.1 or WP_080703144.1.
- ATP + Deoxyribose => 2-Deoxy-D-ribose 5-phosphate + ADP + H+ in the cytosol. Deoxyribokinase (EC 2.7.1.15), encoded by WP_031588874.1 or WP_080703119.1.
- 2-Deoxy-D-ribose 5-phosphate => Acetaldehyde + Glyceraldehyde 3-phosphate in the cytosol. Deoxyribose-phosphate aldolase (EC 4.1.2.4), encoded by WP_031588714.1.
- Acetaldehyde + H2O + NAD+ => Acetate + 2 H+ + NADH in the cytosol. Aldehyde dehydrogenase (acetaldehyde, NAD) (EC 1.2.1.5), encoded by WP_031589910.1.
- 2-Deoxy-D-ribose 1-phosphate <=> 2-Deoxy-D-ribose 5-phosphate in the cytosol. Phosphopentomutase 2 (deoxyribose) (EC 5.4.2.7), encoded by WP_029070788.1.
- H2O + Sucrose 6-phosphate => D-Fructose + D-Glucose 6-phosphate in the cytosol. Beta-fructofuranosidase (EC 3.2.1.26), encoded by WP_031588945.1 or WP_031590130.1 or WP_080703143.1.
- ATP + D-Fructose 1-phosphate => ADP + D-Fructose 1,6-bisphosphate + H+ in the cytosol. Fructose-1-phosphate kinase (EC 2.7.1.56), encoded by WP_029070278.1.
- H2O + Melibiose => D-Galactose + D-Glucose in the cytosol. A-galactosidase (melibiose) (EC 3.2.1.22), encoded by WP_031588568.1 or WP_031588887.1.
- ATP + D-Galactose <=> ADP + Alpha-D-Galactose 1-phosphate + H+ in the cytosol. Galactokinase (EC 2.7.1.6), encoded by WP_031589631.1.
- Alpha-D-Galactose 1-phosphate + UDPglucose <=> D-Glucose 1-phosphate + UDPgalactose in the cytosol. UDPglucose--hexose-1-phosphate uridylyltransferase (EC 2.7.7.12), no gene assigned.
- UDPglucose <=> UDPgalactose in the cytosol. UDPglucose 4-epimerase (EC 5.1.3.2), encoded by WP_029071536.1 or WP_080703097.1.
- H+ + Hydroxypyruvate + NADH => (R)-Glycerate + NAD+ in the cytosol. Hydroxypyruvate reductase (NADH) (EC 1.1.1.81), encoded by WP_029070850.1 or WP_031589781.1.
- Myo-Inositol + NADP+ <=> H+ + NADPH + 2-Inosose in the cytosol. Ketoinositol reductase, encoded by WP_031588449.1.
- H+ + L-Lactaldehyde + NADH <=> (S)-Propane-1,2-diol + NAD+ in the cytosol. Lacaldehyde reductase (S-propane-1,2-diol forming) (EC 1.1.1.77), encoded by WP_029070113.1 or WP_031589151.1 or WP_031589910.1.
- Methylisocitrate <=> Pyruvate + Succinate in the cytosol. Methylisocitrate lyase (EC 4.1.3.30), no gene assigned.
- 2-Oxobutanoate + CoA => Formate + Propanoyl-CoA in the cytosol. 2-Oxobutanoate formate lyase (EC 2.3.1.54), encoded by (WP_029072942.1 and WP_031589643.1) or (WP_031589681.1 and WP_031589682.1).
- H2O + Oxaloacetate + Propanoyl-CoA => 2-Methylcitrate + CoA + H+ in the cytosol. 2-methylcitrate synthase (EC 2.3.3.5), encoded by WP_080703087.1.
- Phosphate + Propanoyl-CoA => CoA + Propanoyl phosphate in the cytosol. Phosphate acetyltransferase (EC 2.3.1.8), no gene assigned.
- ADP + Propanoyl phosphate <=> ATP + Propionate (n-C3:0) in the cytosol. Propionate kinase (EC 2.7.2.15), encoded by WP_029072202.1.
- ATP + CoA + Propionate (n-C3:0) => ADP + Phosphate + Propanoyl-CoA in the cytosol. Acetate-CoA ligase (ADP-forming) (EC 6.2.1.13), no gene assigned.
- ATP + D-Tagatose 6-phosphate => ADP + H+ + D-Tagatose 1,6-biphosphate in the cytosol. Phosphofructokinase (EC 2.7.1.56), encoded by WP_029070084.1 or WP_031589292.1.
- 2-Phosphoglycolate + H2O => Glycolate + Phosphate in the cytosol. Phosphoglycolate phosphatase (EC 3.1.3.18), encoded by WP_031589338.1 or WP_031589928.1 or WP_080703094.1 or WP_080703120.1.
- D-Mannose 1-phosphate <=> D-Mannose 6-phosphate in the cytosol. Phosphomannomutase (EC 5.4.2.8), encoded by WP_029071537.1.
- H2O + D-Mannose 6-phosphate => D-Mannose + Phosphate in the cytosol. Mannose 6-phosphate phosphatase, encoded by WP_031588507.1.
- Alpha-D-Ribose 1-phosphate <=> Alpha-D-Ribose 5-phosphate in the cytosol. Phosphopentomutase (EC 5.4.2, 5.4.2.2, 5.4.2.7), encoded by WP_029070788.1.
- H2O + Alpha-D-Ribose 5-phosphate => Phosphate + D-Ribose in the cytosol. Ribose 5-phosphate phosphatase, encoded by WP_031588507.1.
- ATP + D-Ribose => ADP + H+ + Alpha-D-Ribose 5-phosphate in the cytosol. Ribokinase (EC 2.7.1.15), encoded by WP_080703119.1.
- H2O + Sucrose => D-Fructose + D-Glucose in the cytosol. Sucrose hydrolyzing enzyme (EC 3.2.1.48), encoded by WP_031588945.1 or WP_051654405.1.
- H2O + Alpha,alpha'-Trehalose 6-phosphate => Phosphate + Trehalose in the cytosol. Trehalose-phosphatase (EC 3.1.3.12), no gene assigned.
- Trehalose <=> Maltose in the cytosol. Maltose trehalose isomerase (EC 5.4.99.16), encoded by WP_031589010.1.
- Maltose + Maltotriose => D-Glucose + Maltotetraose in the cytosol. Amylomaltase (maltotriose) (EC 2.4.1.25), encoded by WP_031589608.1.
- Maltose + Maltotetraose => D-Glucose + Maltopentaose in the cytosol. Amylomaltase (maltotetraose) (EC 2.4.1.25), encoded by WP_031589608.1.
- Maltose + Maltopentaose => D-Glucose + Maltohexaose in the cytosol. Amylomaltase (maltopentaose) (EC 2.4.1.25), encoded by WP_031589608.1.
- Maltose + Maltohexaose => D-Glucose + Maltoheptaose in the cytosol. Amylomaltase (maltohexaose) (EC 2.4.1.25), encoded by WP_031589608.1.
- H2O + Maltoheptaose => D-Glucose + Maltohexaose in the cytosol. Maltodextrin glucosidase (maltoheptaose) (EC 3.2.1.20), encoded by WP_031588568.1.
- H2O + Maltohexaose => D-Glucose + Maltopentaose in the cytosol. Maltodextrin glucosidase (maltohexaose) (EC 3.2.1.20), encoded by WP_031588568.1.
- H2O + Maltopentaose => D-Glucose + Maltotetraose in the cytosol. Maltodextrin glucosidase (maltopentaose) (EC 3.2.1.74), encoded by WP_031588568.1.
- H2O + Maltotetraose => D-Glucose + Maltotriose in the cytosol. Maltodextrin glucosidase (maltotetraose), encoded by WP_031588568.1.
- H2O + Maltotriose => D-Glucose + Maltose in the cytosol. Maltodextrin glucosidase (maltotriose) (EC 3.2.1.20), encoded by WP_031588568.1.

Genes: WP_031589901.1, WP_031589381.1, WP_031589586.1, WP_031588625.1, WP_031589910.1, WP_031589608.1, WP_031589325.1, WP_029071132.1, WP_029070677.1, WP_029072864.1, WP_051654446.1, WP_080703071.1, WP_080703121.1, WP_080703144.1, WP_031588874.1, WP_080703119.1, WP_031588714.1, WP_031588507.1, WP_031588945.1, WP_031590130.1, WP_080703143.1, WP_029070278.1, WP_029070748.1, WP_031588557.1, WP_031589631.1, WP_031588568.1, WP_031588887.1, WP_031588854.1, WP_031588689.1, WP_031589011.1, WP_031589812.1, WP_029070850.1, WP_031589781.1, WP_031588449.1, WP_029070113.1, WP_031589151.1, WP_031589706.1, WP_080703087.1, WP_031589010.1, WP_029072942.1, WP_031589643.1, WP_031589681.1, WP_031589682.1, WP_029070084.1, WP_031589292.1, WP_031589338.1, WP_031589928.1, WP_080703094.1, WP_080703120.1, WP_029071047.1, WP_031590016.1, WP_080703124.1, WP_029071537.1, WP_029072202.1, WP_029070788.1, WP_051654405.1, WP_029071536.1, WP_080703097.1